Thiamine metabolism in an organism or community that the file does not name
Subsystem of sboModelWorkspacePreProteins (franciscozorrilla/Chalmers-iGEM2018), a genome-scale metabolic model of an organism or community that the file does not name. It holds 13 reactions and 17 genes.

reaction | equation | compartment | EC | gene rule | PMID
r_0116: acid phosphatase (secreted) | FMN + H2O -> phosphate + riboflavin | extracellular | 3.1.3.2 | KQC43362.1 or KQC43365.1 or KQC44207.1 or KQC44986.1 or KQC45504.1 or KQC45505.1 or KQC45778.1 or KQC45812.1 | -
r_0148: adenylate kinase | AMP + ATP -> 2 ADP | cytoplasm | 2.7.4.3 | KQC44227.1 or KQC44757.1 or KQC45113.1 | -
r_0149: adenylate kinase | AMP + ATP -> 2 ADP | mitochondrion | 2.7.4.10 | KQC44227.1 or KQC44757.1 | -
r_0150: adenylate kinase (GTP) | AMP + GTP <-> ADP + GDP | mitochondrion | 2.7.4.10 | KQC44227.1 or KQC44757.1 | -
r_0188: alkaline phosphatase (dihydroneopterin) | 7,8-dihydroneopterin 3'-triphosphate + 3 H2O -> 7,8-dihydroneopterin + 2 H+ + 3 phosphate | cytoplasm | 3.1.3.1, 3.1.3.54, 3.1.7.6 | KQC44528.1 | -
r_0556: hydroxyethylthiazole kinase | 5-(2-hydroxyethyl)-4-methylthiazole + ATP -> 4-methyl-5-(2-phosphonooxyethyl)thiazole + ADP + H+ | cytoplasm | 2.5.1.3, 2.7.1.50 | KQC40427.1 | -
r_1036: thiamine-phosphate diphosphorylase | 4-amino-2-methyl-5-diphosphomethylpyrimidine + 4-methyl-5-(2-phosphonooxyethyl)thiazole + H+ -> diphosphate + TMP | cytoplasm | 2.5.1.3, 2.7.1.50 | KQC40427.1 | -
r_0561: hydroxymethylpyrimidine kinase (ATP) | 4-amino-5-hydroxymethyl-2-methylpyrimidine + ATP -> 4-amino-2-methyl-5-phosphomethylpyrimidine + ADP + H+ | cytoplasm | 2.7.1.49, 2.7.4.7 | KQC40385.1 or KQC40750.1 or KQC41187.1 | -
r_0903: phosphomethylpyrimidine kinase | 4-amino-2-methyl-5-phosphomethylpyrimidine + ATP -> 4-amino-2-methyl-5-diphosphomethylpyrimidine + ADP | cytoplasm | 2.7.1.49, 2.7.4.7 | KQC40385.1 or KQC40750.1 or KQC41187.1 | -
r_1032: thiamin diphosphatase | 2 H2O + TDP -> H+ + 2 phosphate + thiamine | extracellular | 3.1.3.2 | KQC43362.1 or KQC43365.1 or KQC44207.1 or KQC44986.1 or KQC45504.1 or KQC45505.1 or KQC45778.1 or KQC45812.1 | -
r_1033: thiamin phosphatase | H2O + TMP -> phosphate + thiamine | extracellular | 3.1.3.2 | KQC43362.1 or KQC43365.1 or KQC44207.1 or KQC44986.1 or KQC45504.1 or KQC45505.1 or KQC45778.1 or KQC45812.1 | -
r_1034: thiamine diphosphokinase | ATP + thiamine -> AMP + H+ + TDP | cytoplasm | 2.7.6.2 | KQC41014.1 | -
r_1035: thiamine-diphosphate kinase | ATP + TDP -> ADP + thiamine(1+) triphosphate(4-) | cytoplasm | 2.7.6.2 | KQC41014.1 | -